# Biosynthesis of secondary metabolites - Medicago truncatula (barrel medic) (part 6 of 6)
KEGG pathway mtr01110
Organism: Medicago truncatula (barrel medic) (Eukaryotes > Plants > Eudicots > Pea family)
Projected from a reference pathway through KEGG orthologs, so not all of it need apply to this organism.

Further reactions
  Kaempferol-3-O-galactoside <=> Kaempferol 3-O-beta-D-glucosylgalactoside. Kaempferol-3-O-galactoside + UDP-glucose <=> Kaempferol 3-O-beta-D-glucosylgalactoside + UDP (R08128, EC 2.4.1.-). Catalysed by flavonol-3-O-glucoside/galactoside glucosyltransferase: 11405556, 11407444, 11408686, 11415616, 11416616, 11426356, 11438815, 11441693, 11443316.
  cis-3,4-Leucopelargonidin <=> Dihydrokaempferol. cis-3,4-Leucopelargonidin + 2-Oxoglutarate + Oxygen <=> Dihydrokaempferol + Succinate + CO2 + H2O (R06540, EC 1.14.20.4). Catalysed by anthocyanidin synthase: 11436267.
  cis-3,4-Leucopelargonidin <=> Afzelechin. cis-3,4-Leucopelargonidin + NADPH + H+ <=> Afzelechin + NADP+ + H2O (R06615, EC 1.17.1.3). Catalysed by leucoanthocyanidin reductase: 11406967.
  Fe-coproporphyrin III <=> Coproporphyrin III. Fe-coproporphyrin III + 2 H+ <=> Coproporphyrin III + Fe2+ (R11329, EC 4.99.1.9). Catalysed by protoporphyrin/coproporphyrin ferrochelatase: 11429865, 11436819, 25489881, 25491538.
  Aminofructose 6-phosphate <=> Iminoerythrose 4-phosphate. Aminofructose 6-phosphate + D-Ribose 5-phosphate <=> Iminoerythrose 4-phosphate + Sedoheptulose 7-phosphate (R06590, EC 2.2.1.1). Catalysed by transketolase: 11423341, 11424367.
  Cadaverine <=> 5-Aminopentanal. Cadaverine + H2O + Oxygen <=> 5-Aminopentanal + Ammonia + Hydrogen peroxide (R06740, EC 1.4.3.21). Catalysed by primary-amine oxidase: 11413114, 11413174, 11416558, 11422876, 11436551, 25492054, 25494030, 25494032, 25501447.
  AMP <=> ADP. ADP + H2O <=> AMP + Orthophosphate (R00122, EC 3.6.1.5). Catalysed by apyrase: 11413244; apyrase: 112416222, 11424566, 11436281, 11441027, 11441028, 11443103, 25495872.
  AMP <=> ADP. ATP + AMP <=> 2 ADP (R00127, EC 2.7.4.3). Catalysed by adenylate kinase: 11407139, 11429873, 11432926, 120576796, 25484059, 25488395; adenylate kinase: 11432884.
  AMP <=> IMP. AMP + H2O <=> IMP + Ammonia (R00181, EC 3.5.4.6). Catalysed by AMP deaminase: 112417574, 11411569, 25502814.
  IMP <=> 1-(5'-Phosphoribosyl)-5-formamido-4-imidazolecarboxamide. IMP + H2O <=> 1-(5'-Phosphoribosyl)-5-formamido-4-imidazolecarboxamide (R01127, EC 3.5.4.10). Catalysed by phosphoribosylaminoimidazolecarboxamide formyltransferase / IMP cyclohydrolase: 11429175, 11437125.
  IMP <=> Xanthosine 5'-phosphate. IMP + NAD+ + H2O <=> Xanthosine 5'-phosphate + NADH + H+ (R01130, EC 1.1.1.205). Catalysed by IMP dehydrogenase: 11439043.
  Xanthosine 5'-phosphate <=> Xanthine. Xanthosine 5'-phosphate + Diphosphate <=> Xanthine + 5-Phospho-alpha-D-ribose 1-diphosphate (R02142, EC 2.4.2.8). Catalysed by hypoxanthine phosphoribosyltransferase: 25485030.
  Xanthosine 5'-phosphate <=> Xanthosine. Xanthosine 5'-phosphate + H2O <=> Xanthosine + Orthophosphate (R02719, EC 3.1.3.5). Catalysed by 5'/3'-nucleotidase: 11417330, 11425771, 11438663, 11439598.
  L-Asparagine <=> L-Aspartate. L-Asparagine + H2O <=> L-Aspartate + Ammonia (R00485, EC 3.5.1.1). Catalysed by L-asparaginase / beta-aspartyl-peptidase: 11411785, 11422735, 11432324, 25493911, 25493913.
  Sulfate <=> Adenylyl sulfate. ATP + Sulfate <=> Diphosphate + Adenylyl sulfate (R00529, EC 2.7.7.4). Catalysed by 3'-phosphoadenosine 5'-phosphosulfate synthase: 25485115, 25495488.
  L-Asparagine <=> L-Aspartate. ATP + L-Aspartate + L-Glutamine + H2O <=> AMP + Diphosphate + L-Asparagine + L-Glutamate (R00578, EC 6.3.5.4). Catalysed by asparagine synthase (glutamine-hydrolysing): 11422697, 11426313, 25490923.
  N-Acetylornithine <=> L-Ornithine. N-Acetylornithine + H2O <=> Acetate + L-Ornithine (R00669, EC 3.5.1.14, 3.5.1.16). Catalysed by acetylornithine deacetylase: 11420531; aminoacylase: 11420656, 11429277, 11437031.
  (S)-Lactate <=> Pyruvate. (S)-Lactate + NAD+ <=> Pyruvate + NADH + H+ (R00703, EC 1.1.1.27). Catalysed by L-lactate dehydrogenase: 11406365, 11427630.
  Ethanol <=> Acetaldehyde. Ethanol + NADP+ <=> Acetaldehyde + NADPH + H+ (R00746, EC 1.1.1.2). Catalysed by alcohol dehydrogenase (NADP+): 11407540, 11411585, 11419261, 11428103, 25498586, 25501526, 25501528.
  Ethanol <=> Acetaldehyde. Ethanol + NAD+ <=> Acetaldehyde + NADH + H+ (R00754, EC 1.1.1.1). Catalysed by alcohol dehydrogenase: 11408667, 11416936, 11422221; S-(hydroxymethyl)glutathione dehydrogenase / alcohol dehydrogenase: 11425223, 11431241, 11432074, 11435196, 11435949, 11435950, 25479300, 25484194; alcohol dehydrogenase class-P: 11411514, 11422713, 25489766.
  5-Phosphoribosylamine <=> 5-Phospho-alpha-D-ribose 1-diphosphate. 5-Phosphoribosylamine + Diphosphate + L-Glutamate <=> L-Glutamine + 5-Phospho-alpha-D-ribose 1-diphosphate + H2O (R01072, EC 2.4.2.14). Catalysed by amidophosphoribosyltransferase: 11438087.
  L-Leucine <=> 4-Methyl-2-oxopentanoate. L-Leucine + 2-Oxoglutarate <=> 4-Methyl-2-oxopentanoate + L-Glutamate (R01090, EC 2.6.1.42). Catalysed by branched-chain amino acid aminotransferase: 11408371, 11410393, 11434910, 25490006.
  Butanoyl-CoA <=> Crotonoyl-CoA. Butanoyl-CoA + FAD <=> FADH2 + Crotonoyl-CoA (R01175, EC 1.3.3.6, 1.3.8.7). Catalysed by acyl-CoA oxidase: 11407818, 11435602, 11443699, 25498770, 25501936; acyl-CoA dehydrogenase: 25488070.
  L-Asparagine <=> 3-Cyano-L-alanine. L-Asparagine <=> 3-Cyano-L-alanine + H2O (R01267, EC 3.5.5.4, 4.2.1.65). Catalysed by beta-cyano-L-alanine hydratase/nitrilase: 25492254.
  alpha-D-Glucose <=> beta-D-Glucose (R01602, EC 5.1.3.3). Catalysed by aldose 1-epimerase: 11413122, 11427981, 11440207, 25495288, 25495289.
  beta-D-Glucose <=> beta-D-Glucose 6-phosphate. ATP + beta-D-Glucose <=> ADP + beta-D-Glucose 6-phosphate (R01600, EC 2.7.1.1). Catalysed by hexokinase: 11408101, 11421234, 11421510, 11426910, 25496982.
  alpha-D-Glucose <=> alpha-D-Glucose 6-phosphate. ATP + alpha-D-Glucose <=> ADP + alpha-D-Glucose 6-phosphate (R01786, EC 2.7.1.1). Catalysed by hexokinase: 11408101, 11421234, 11421510, 11426910, 25496982.
  (S)-3-Hydroxybutanoyl-CoA <=> Acetoacetyl-CoA. (S)-3-Hydroxybutanoyl-CoA + NAD+ <=> Acetoacetyl-CoA + NADH + H+ (R01975, EC 1.1.1.35). Catalysed by enoyl-CoA hydratase/3-hydroxyacyl-CoA dehydrogenase: 11419352, 11435682, 25488097.
  2-Hexaprenyl-3-methyl-5-hydroxy-6-methoxy-1,4-benzoquinone <=> Ubiquinone-6. 2-Hexaprenyl-3-methyl-5-hydroxy-6-methoxy-1,4-benzoquinone + S-Adenosyl-L-methionine <=> Ubiquinone-6 + S-Adenosyl-L-homocysteine (R02175, EC 2.1.1.64). Catalysed by polyprenyldihydroxybenzoate methyltransferase / 3-demethylubiquinol 3-O-methyltransferase: 11426775.
  N-Acetylornithine <=> N-Acetyl-L-glutamate 5-semialdehyde. N-Acetylornithine + 2-Oxoglutarate <=> N-Acetyl-L-glutamate 5-semialdehyde + L-Glutamate (R02283, EC 2.6.1.11). Catalysed by acetylornithine aminotransferase: 25499934.
  Cinnamaldehyde <=> Cinnamoyl-CoA. Cinnamaldehyde + CoA + NADP+ <=> Cinnamoyl-CoA + NADPH + H+ (R02506, EC 1.2.1.44). Catalysed by cinnamoyl-CoA reductase: 11424763, 25487973.
  (+)-Neomenthol <=> (-)-Menthone. (+)-Neomenthol + NADP+ <=> (-)-Menthone + NADPH + H+ (R02548, EC 1.1.1.208). Catalysed by (+)-neomenthol dehydrogenase: 11409642, 11427500, 11431993, 11434542, 11440399, 11440401, 11441929, 11443413, 11444035, 11444664, 11446195, 11446321, 11446922, 25500936, 25500937, 25500941.
  Prunasin <=> Mandelonitrile. Prunasin + H2O <=> Mandelonitrile + D-Glucose (R02558, EC 3.2.1.21). Catalysed by beta-glucosidase: 11409210, 11411976, 11412670, 11415428, 11416107, 11416444, 11418264, 11419234, 11422509, 11422744, 11422824, 11435241, 11436330, 11445706, 25486533, 25488726, 25488770, 25492623, 25492624, 25492627, 25492632, 25492633, 25492638, 25492639, 25492641, 25492642, 25492649, 25492945; beta-glucosidase: 11409919, 11414411, 11435958, 11437277, 11444144, 25490802, 25495860, 25495861; beta-glucosidase: 11439564, 11440095, 25480320, 25480321, 25486119, 25486123, 25487361, 25487363.
  Long-chain acyl-CoA <=> Long-chain fatty acid. Long-chain acyl-CoA + H2O <=> Long-chain fatty acid + CoA (R09450, EC 3.1.2.2). Catalysed by acyl-coenzyme A thioesterase 1/2/4: 25498897, 25500882.
  Long-chain acyl-CoA <=> Wax ester (R09474, EC 2.3.1.20). Catalysed by diacylglycerol/phytol O-acyltransferase: 11429794, 11438979, 11440981.
  Long-chain acyl-CoA <=> Long-chain alcohol. Long-chain acyl-CoA + 2 NADPH + 2 H+ <=> Long-chain alcohol + 2 NADP+ + CoA (R10104, EC 1.2.1.84). Catalysed by alcohol-forming fatty acyl-CoA reductase: 11406049, 11413618, 11423429, 11425913, 11444553, 11446356, 11446357, 11446986, 25483583, 25492296.
  Tropine <=> Tropinone. Tropine + NADP+ <=> Tropinone + NADPH + H+ (R02832, EC 1.1.1.206). Catalysed by tropinone reductase I: 25489333, 25489336, 25489346, 25489350, 25492542, 25492543, 25498569, 25498570.
  Prunasin <=> Amygdalin. Prunasin + D-Glucose <=> Amygdalin + H2O (R02985, EC 3.2.1.21). Catalysed by beta-glucosidase: 11409210, 11411976, 11412670, 11415428, 11416107, 11416444, 11418264, 11419234, 11422509, 11422744, 11422824, 11435241, 11436330, 11445706, 25486533, 25488726, 25488770, 25492623, 25492624, 25492627, 25492632, 25492633, 25492638, 25492639, 25492641, 25492642, 25492649, 25492945; beta-glucosidase: 11409919, 11414411, 11435958, 11437277, 11444144, 25490802, 25495860, 25495861; beta-glucosidase: 11439564, 11440095, 25480320, 25480321, 25486119, 25486123, 25487361, 25487363.
  (S)-3-Hydroxybutanoyl-CoA <=> Crotonoyl-CoA. (S)-3-Hydroxybutanoyl-CoA <=> Crotonoyl-CoA + H2O (R03026, EC 4.2.1.17). Catalysed by enoyl-CoA hydratase: 11418333; enoyl-CoA hydratase/3-hydroxyacyl-CoA dehydrogenase: 11419352, 11435682, 25488097.
  (S)-2-Methylbutanoyl-CoA <=> 2-Methylbut-2-enoyl-CoA. (S)-2-Methylbutanoyl-CoA + Acceptor <=> 2-Methylbut-2-enoyl-CoA + Reduced acceptor (R03172, EC 1.3.8.7). Catalysed by acyl-CoA dehydrogenase: 25488070.
  Links (S)-2-Methylbutanoyl-CoA and CoA. (S)-2-Methylbutanoyl-CoA + Enzyme N6-(dihydrolipoyl)lysine <=> CoA + [Dihydrolipoyllysine-residue (2-methylpropanoyl)transferase] S-(2-methylbutanoyl)dihydrolipoyllysine (R03174, EC 2.3.1.168). Catalysed by 2-oxoisovalerate dehydrogenase E2 component (dihydrolipoyl transacylase): 25494077.
  Lathosterol <=> 5alpha-Cholest-8-en-3beta-ol (R03353, EC 5.3.3.5). Catalysed by cholestenol Delta-isomerase: 25496873.
  (3Z)-Phytochromobilin <=> Biliverdin. (3Z)-Phytochromobilin + 2 Oxidized ferredoxin <=> Biliverdin + 2 Reduced ferredoxin (R03678, EC 1.3.7.4). Catalysed by phytochromobilin:ferredoxin oxidoreductase: 11434871.
  5-Phosphoribosylamine <=> 5'-Phosphoribosylglycinamide. ATP + 5-Phosphoribosylamine + Glycine <=> ADP + Orthophosphate + 5'-Phosphoribosylglycinamide (R04144, EC 6.3.4.13). Catalysed by phosphoribosylamine---glycine ligase: 11407383.
  5'-Phosphoribosylglycinamide <=> 5'-Phosphoribosyl-N-formylglycinamide. 10-Formyltetrahydrofolate + 5'-Phosphoribosylglycinamide <=> Tetrahydrofolate + 5'-Phosphoribosyl-N-formylglycinamide (R04325, EC 2.1.2.2). Catalysed by phosphoribosylglycinamide formyltransferase: 11431305.
  5'-Phosphoribosyl-N-formylglycinamide <=> 2-(Formamido)-N1-(5'-phosphoribosyl)acetamidine. ATP + 5'-Phosphoribosyl-N-formylglycinamide + L-Glutamine + H2O <=> ADP + Orthophosphate + 2-(Formamido)-N1-(5'-phosphoribosyl)acetamidine + L-Glutamate (R04463, EC 6.3.5.3). Catalysed by phosphoribosylformylglycinamidine synthase: 25495271, 25502246.
  2-(Formamido)-N1-(5'-phosphoribosyl)acetamidine <=> Aminoimidazole ribotide. ATP + 2-(Formamido)-N1-(5'-phosphoribosyl)acetamidine <=> ADP + Orthophosphate + Aminoimidazole ribotide (R04208, EC 6.3.3.1). Catalysed by phosphoribosylformylglycinamidine cyclo-ligase: 11440983.
  1-(5-Phospho-D-ribosyl)-5-amino-4-imidazolecarboxylate <=> Aminoimidazole ribotide. 1-(5-Phospho-D-ribosyl)-5-amino-4-imidazolecarboxylate <=> Aminoimidazole ribotide + CO2 (R04209, EC 4.1.1.21). Catalysed by phosphoribosylaminoimidazole carboxylase: 11405596.
  1-(5-Phospho-D-ribosyl)-5-amino-4-imidazolecarboxylate <=> 1-(5'-Phosphoribosyl)-5-amino-4-(N-succinocarboxamide)-imidazole. ATP + 1-(5-Phospho-D-ribosyl)-5-amino-4-imidazolecarboxylate + L-Aspartate <=> ADP + Orthophosphate + 1-(5'-Phosphoribosyl)-5-amino-4-(N-succinocarboxamide)-imidazole (R04591, EC 6.3.2.6). Catalysed by phosphoribosylaminoimidazole-succinocarboxamide synthase: 11426009.
  1-(5'-Phosphoribosyl)-5-amino-4-(N-succinocarboxamide)-imidazole <=> 1-(5'-Phosphoribosyl)-5-amino-4-imidazolecarboxamide. 1-(5'-Phosphoribosyl)-5-amino-4-(N-succinocarboxamide)-imidazole <=> Fumarate + 1-(5'-Phosphoribosyl)-5-amino-4-imidazolecarboxamide (R04559, EC 4.3.2.2). Catalysed by adenylosuccinate lyase: 11444747.
  1-(5'-Phosphoribosyl)-5-amino-4-imidazolecarboxamide <=> 1-(5'-Phosphoribosyl)-5-formamido-4-imidazolecarboxamide. 10-Formyltetrahydrofolate + 1-(5'-Phosphoribosyl)-5-amino-4-imidazolecarboxamide <=> Tetrahydrofolate + 1-(5'-Phosphoribosyl)-5-formamido-4-imidazolecarboxamide (R04560, EC 2.1.2.3). Catalysed by phosphoribosylaminoimidazolecarboxamide formyltransferase / IMP cyclohydrolase: 11429175, 11437125.
  (2S,3S)-3-Hydroxy-2-methylbutanoyl-CoA <=> 2-Methylbut-2-enoyl-CoA. (2S,3S)-3-Hydroxy-2-methylbutanoyl-CoA <=> 2-Methylbut-2-enoyl-CoA + H2O (R04204, EC 4.2.1.17). Catalysed by enoyl-CoA hydratase: 11418333.
  (-)-Jasmonic acid <=> Methyl jasmonate. S-Adenosyl-L-methionine + (-)-Jasmonic acid <=> S-Adenosyl-L-homocysteine + Methyl jasmonate (R05759, EC 2.1.1.141). Catalysed by jasmonate O-methyltransferase: 25482171, 25482172.
  Divinyl chlorophyllide a <=> Chlorophyllide. Divinyl chlorophyllide a + NADPH + H+ <=> Chlorophyllide + NADP+ (R06272, EC 1.3.1.75). Catalysed by divinyl chlorophyllide a 8-vinyl-reductase: 11443863.
  Chlorophyllide <=> Protochlorophyllide. Chlorophyllide + NADP+ <=> Protochlorophyllide + NADPH + H+ (R03845, EC 1.3.1.33). Catalysed by protochlorophyllide reductase: 25487370.
  Protochlorophyllide <=> Divinylprotochlorophyllide. Divinylprotochlorophyllide + NADPH + H+ <=> Protochlorophyllide + NADP+ (R06896, EC 1.3.1.75). Catalysed by divinyl chlorophyllide a 8-vinyl-reductase: 11443863.
  Chlorophyllide <=> Chlorophyll a. Chlorophyll a + H2O <=> Chlorophyllide + Phytol (R05618, EC 3.1.1.14). Catalysed by chlorophyllase: 11437154, 25482953, 25482954.
  Chlorophyll a <=> Pheophytin a. Chlorophyll a + 2 H+ <=> Pheophytin a + Magnesium cation (R08584, EC 4.99.1.10). Catalysed by magnesium dechelatase: 11441009, 25489732.
  Chlorophyllide <=> Chlorophyll a. Chlorophyllide + Phytyl diphosphate <=> Chlorophyll a + Diphosphate (R06284, EC 2.5.1.62). Catalysed by chlorophyll/bacteriochlorophyll a synthase: 25498789.
  Chlorophyllide <=> 7(1)-Hydroxychlorophyllide a. Chlorophyllide + Oxygen + NADPH + H+ <=> 7(1)-Hydroxychlorophyllide a + H2O + NADP+ (R08203, EC 1.14.13.122). Catalysed by chlorophyllide a oxygenase: 11422505.
  7(1)-Hydroxychlorophyllide a <=> Chlorophyllide b. 7(1)-Hydroxychlorophyllide a + Oxygen + NADPH + H+ <=> Chlorophyllide b + 2 H2O + NADP+ (R08204, EC 1.14.13.122). Catalysed by chlorophyllide a oxygenase: 11422505.
  Chlorophyllide b <=> Chlorophyll b. Chlorophyllide b + Phytyl diphosphate <=> Chlorophyll b + Diphosphate (R09067, EC 2.5.1.62). Catalysed by chlorophyll/bacteriochlorophyll a synthase: 25498789.
  Chlorophyll b <=> 7(1)-Hydroxychlorophyll a. 7(1)-Hydroxychlorophyll a + NAD+ <=> Chlorophyll b + NADH + H+ (R09069, EC 1.1.1.294). Catalysed by chlorophyll(ide) b reductase: 11442626, 25501138.
  7(1)-Hydroxychlorophyll a <=> Chlorophyll a. 7(1)-Hydroxychlorophyll a + 2 Reduced ferredoxin + 2 H+ <=> Chlorophyll a + 2 Oxidized ferredoxin + H2O (R09071, EC 1.17.7.2). Catalysed by 7-hydroxymethyl chlorophyll a reductase: 25483044.
  Chlorophyll b <=> 7(1)-Hydroxychlorophyll a. 7(1)-Hydroxychlorophyll a + NADP+ <=> Chlorophyll b + NADPH + H+ (R09070, EC 1.1.1.294). Catalysed by chlorophyll(ide) b reductase: 11442626, 25501138.
  Chlorophyllide b <=> Chlorophyll b. Chlorophyll b + H2O <=> Chlorophyllide b + Phytol (R09068, EC 3.1.1.14). Catalysed by chlorophyllase: 11437154, 25482953, 25482954.
  7(1)-Hydroxychlorophyllide a <=> Chlorophyllide b. 7(1)-Hydroxychlorophyllide a + NAD+ <=> Chlorophyllide b + NADH + H+ (R08914, EC 1.1.1.294). Catalysed by chlorophyll(ide) b reductase: 11442626, 25501138.
  7(1)-Hydroxychlorophyllide a <=> Chlorophyllide b. 7(1)-Hydroxychlorophyllide a + NADP+ <=> Chlorophyllide b + NADPH + H+ (R08915, EC 1.1.1.294). Catalysed by chlorophyll(ide) b reductase: 11442626, 25501138.
  Chlorophyllide <=> Pheophorbide a. Chlorophyllide + 2 H+ <=> Pheophorbide a + Magnesium cation (R09033, EC 4.99.1.10). Catalysed by magnesium dechelatase: 11441009, 25489732.
  Pheophorbide a <=> Red chlorophyll catabolite. Pheophorbide a + 2 Reduced ferredoxin + 2 H+ + Oxygen <=> Red chlorophyll catabolite + 2 Oxidized ferredoxin (R08921, EC 1.14.15.17). Catalysed by pheophorbide a oxygenase: 11411058.
  Bacteriochlorophyllide a <=> Geranylgeranyl bacteriochlorophyllide a. Geranylgeranyl diphosphate + Bacteriochlorophyllide a <=> Geranylgeranyl bacteriochlorophyllide a + Diphosphate (R11514, EC 2.5.1.133). Catalysed by chlorophyll/bacteriochlorophyll a synthase: 25498789.
  Divinyl chlorophyllide a <=> Divinylprotochlorophyllide. Divinyl chlorophyllide a + NADP+ <=> Divinylprotochlorophyllide + NADPH + H+ (R06286, EC 1.3.1.33). Catalysed by protochlorophyllide reductase: 25487370.
  (-)-Epiafzelechin <=> Pelargonidin. (-)-Epiafzelechin + 2 NADP+ <=> Pelargonidin + 2 NADPH + H+ (R06541, EC 1.3.1.77). Catalysed by anthocyanidin reductase: 25493251.
  (-)-Epicatechin <=> Cyanidin. (-)-Epicatechin + 2 NADP+ <=> Cyanidin + 2 NADPH + H+ (R06542, EC 1.3.1.77). Catalysed by anthocyanidin reductase: 25493251.
  Cyanidin <=> Leucocyanidin. Cyanidin + Succinate + CO2 + 2 H2O <=> Leucocyanidin + 2-Oxoglutarate + Oxygen + H+ (R05036, EC 1.14.20.4). Catalysed by anthocyanidin synthase: 11436267.
  Leucocyanidin <=> Taxifolin. Leucocyanidin + NADP+ <=> Taxifolin + NADPH + H+ (R03636, EC 1.1.1.219). Catalysed by bifunctional dihydroflavonol 4-reductase/flavanone 4-reductase: 25482168, 25482169.
  Leucocyanidin <=> Taxifolin. Leucocyanidin + 2-Oxoglutarate + Oxygen <=> Taxifolin + Succinate + CO2 + H2O (R05723, EC 1.14.20.4). Catalysed by anthocyanidin synthase: 11436267.
  Leucocyanidin <=> (+)-Catechin. Leucocyanidin + NADPH + H+ <=> (+)-Catechin + NADP+ + H2O (R06532, EC 1.17.1.3). Catalysed by leucoanthocyanidin reductase: 11406967.
  (-)-Epigallocatechin <=> Delphinidin. (-)-Epigallocatechin + 2 NADP+ <=> Delphinidin + 2 NADPH + H+ (R06543, EC 1.3.1.77). Catalysed by anthocyanidin reductase: 25493251.
  Delphinidin <=> Leucodelphinidin. Delphinidin + Succinate + CO2 + 2 H2O <=> Leucodelphinidin + 2-Oxoglutarate + Oxygen + H+ (R05037, EC 1.14.20.4). Catalysed by anthocyanidin synthase: 11436267.
  Leucodelphinidin <=> Dihydromyricetin. Leucodelphinidin + NADP+ <=> Dihydromyricetin + NADPH + H+ (R05038, EC 1.1.1.219). Catalysed by bifunctional dihydroflavonol 4-reductase/flavanone 4-reductase: 25482168, 25482169.
  Leucodelphinidin <=> (+)-Gallocatechin. Leucodelphinidin + NADPH + H+ <=> (+)-Gallocatechin + NADP+ + H2O (R06533, EC 1.17.1.3). Catalysed by leucoanthocyanidin reductase: 11406967.
  Lathosterol <=> 7-Dehydrocholesterol. Lathosterol + 2 Ferrocytochrome b5 + Oxygen + 2 H+ <=> 7-Dehydrocholesterol + 2 Ferricytochrome b5 + 2 H2O (R07215, EC 1.14.19.20). Catalysed by Delta7-sterol 5-desaturase: 25495643.
  1,7-Dimethylxanthine <=> 1,7-Dimethyluric acid. 1,7-Dimethylxanthine + Oxygen + H2O <=> 1,7-Dimethyluric acid + Hydrogen peroxide (R07977, EC 1.17.3.2). Catalysed by xanthine dehydrogenase/oxidase: 11431418.
  Primary fluorescent chlorophyll catabolite <=> Red chlorophyll catabolite. Primary fluorescent chlorophyll catabolite + 2 Oxidized ferredoxin <=> Red chlorophyll catabolite + 2 Reduced ferredoxin + 2 H+ (R09032, EC 1.3.7.12). Catalysed by red chlorophyll catabolite reductase: 11442328.
  Long-chain aldehyde <=> Alkane. Long-chain aldehyde <=> Alkane + CO (R09466, EC 4.1.99.5). Catalysed by aldehyde decarbonylase: 11414040, 11414816, 11430404, 11443990, 11444136, 25500162.
  (2E,6E)-Farnesol <=> trans,trans-Farnesyl phosphate. (2E,6E)-Farnesol + CTP <=> trans,trans-Farnesyl phosphate + CDP (R09849, EC 2.7.1.216). Catalysed by farnesol kinase: 25490962, 25491456, 25491458.
  (+)-Secoisolariciresinol <=> (-)-Lariciresinol. (+)-Secoisolariciresinol + NADP+ <=> (-)-Lariciresinol + NADPH + H+ (R10228, EC 1.23.1.4). Catalysed by pinoresinol/lariciresinol reductase: 11406505, 11411102, 25501556.
  (-)-Lariciresinol <=> (-)-Pinoresinol. (-)-Lariciresinol + NADP+ <=> (-)-Pinoresinol + NADPH + H+ (R10227, EC 1.23.1.3). Catalysed by pinoresinol/lariciresinol reductase: 11406505, 11411102, 25501556.
  (2E,6E)-Farnesol <=> 2-trans,6-trans-Farnesal. (2E,6E)-Farnesol + NAD+ <=> 2-trans,6-trans-Farnesal + NADH + H+ (R10412, EC 1.1.1.354). Catalysed by NAD+-dependent farnesol dehydrogenase: 11431375.
  Very-long-chain (3R)-3-hydroxyacyl-CoA <=> Very-long-chain 3-oxoacyl-CoA. Very-long-chain (3R)-3-hydroxyacyl-CoA + NADP+ <=> Very-long-chain 3-oxoacyl-CoA + NADPH + H+ (R10826, EC 1.1.1.330). Catalysed by 17beta-estradiol 17-dehydrogenase / very-long-chain 3-oxoacyl-CoA reductase: 112420434, 11415003, 11418091, 25501816.
  Very-long-chain (3R)-3-hydroxyacyl-CoA <=> Very-long-chain trans-2,3-dehydroacyl-CoA. Very-long-chain (3R)-3-hydroxyacyl-CoA <=> Very-long-chain trans-2,3-dehydroacyl-CoA + H2O (R10827, EC 4.2.1.134). Catalysed by very-long-chain (3R)-3-hydroxyacyl-CoA dehydratase: 11406472, 25502888.
  Very-long-chain trans-2,3-dehydroacyl-CoA <=> Very-long-chain acyl-CoA. Very-long-chain acyl-CoA + NADP+ <=> Very-long-chain trans-2,3-dehydroacyl-CoA + NADPH + H+ (R10828, EC 1.3.1.93). Catalysed by very-long-chain enoyl-CoA reductase: 11430621.
  Bacteriochlorophyll a <=> Geranylgeranyl bacteriochlorophyllide a. Bacteriochlorophyll a + 3 NADP+ <=> Geranylgeranyl bacteriochlorophyllide a + 3 NADPH + 3 H+ (R11226, EC 1.3.1.111). Catalysed by geranylgeranyl diphosphate/geranylgeranyl-bacteriochlorophyllide a reductase: 11429848, 120580108.
  Dihydro-4-coumaroyl-CoA <=> Phloretin. Dihydro-4-coumaroyl-CoA + 3 Malonyl-CoA <=> Phloretin + 4 CoA + 3 CO2 (R12117, EC 2.3.1.74). Catalysed by chalcone synthase: 11407003, 11411483, 11418796, 11419346, 11420334, 11420610, 11420611, 11421144, 11424172, 11428910, 11436702, 11438511, 11439469, 11440049, 11442534, 120577917, 25485043, 25489717, 25494497, 25494498, 25499670.
  Phloretin <=> Phlorizin. UDP-glucose + Phloretin <=> UDP + Phlorizin (R12088, EC 2.4.1.357). Catalysed by phlorizin synthase: 25488512, 25488513.
  9-Hydroxy-12-oxo-10(E),15(Z)-octadecadienoic acid <=> 9-Hydroxy-12-oxo-15(Z)-octadecenoic acid. 9-Hydroxy-12-oxo-10(E),15(Z)-octadecadienoic acid + NADPH + H+ <=> 9-Hydroxy-12-oxo-15(Z)-octadecenoic acid + NADP+ (R12141, EC 1.3.1.-). Catalysed by chloroplastic oxoene reductase: 11439824, 11443893, 120580112, 120580113, 120580114, 25491771, 25491784, 25498209.
  Links (11R)-Carlactonoic acid and (11R)-Methyl carlactonoate. (11R)-Carlactonoic acid + S-Adenosyl-L-methionine <=> (11R)-Methyl carlactonoate + S-Adenosyl-L-homocysteine (R13561, EC 2.1.1.-). Catalysed by carlactonoate methyltransferase: 11426660.
  UDP-glucose <=> D-Glucose 1-phosphate. UDP-glucose + H2O <=> UMP + D-Glucose 1-phosphate (R00287, EC 3.6.1.9). Catalysed by ectonucleotide pyrophosphatase/phosphodiesterase family member 1/3: 11436512, 11439434.
  UDP-glucose <=> D-Glucose 1-phosphate. UTP + D-Glucose 1-phosphate <=> Diphosphate + UDP-glucose (R00289, EC 2.7.7.64, 2.7.7.9). Catalysed by UTP--glucose-1-phosphate uridylyltransferase: 11405188, 11414320, 11442099; UDP-sugar pyrophosphorylase: 25489712.
  UDP-glucose <=> Amylose. UDP-glucose + Amylose <=> UDP + Amylose (R00292, EC 2.4.1.242). Catalysed by granule-bound starch synthase: 25484575, 25500617.
  D-Fructose <=> D-Fructose 6-phosphate. ATP + D-Fructose <=> ADP + D-Fructose 6-phosphate (R00760, EC 2.7.1.1, 2.7.1.4). Catalysed by hexokinase: 11408101, 11421234, 11421510, 11426910, 25496982; fructokinase: 11415100, 11415131, 11431875, 11432101, 11436464, 11442434, 25483743, 25484497, 25492671.
  UDP-glucose <=> Sucrose 6'-phosphate. UDP-glucose + D-Fructose 6-phosphate <=> UDP + Sucrose 6'-phosphate (R00766, EC 2.4.1.14). Catalysed by sucrose-phosphate synthase: 11405889, 11436613, 11446673.
  Sucrose 6'-phosphate <=> Sucrose. Sucrose 6'-phosphate + H2O <=> Sucrose + Orthophosphate (R00805, EC 3.1.3.24). Catalysed by sucrose-6-phosphatase: 11423632, 25483624.
  Sucrose <=> D-Fructose. Sucrose + H2O <=> D-Fructose + D-Glucose (R00801, EC 3.2.1.20, 3.2.1.26). Catalysed by alpha-glucosidase: 112419479, 112419480; beta-fructofuranosidase: 11422441, 11422725, 11422963, 11425889, 11426345, 11427415, 11441979, 25483802, 25500483.
  Sucrose <=> UDP-glucose. UDP-glucose + D-Fructose <=> UDP + Sucrose (R00806, EC 2.4.1.13). Catalysed by sucrose synthase: 11414896, 11419005, 11433144, 11446733, 25486575, 25499615.
  UDP-glucose <=> alpha,alpha'-Trehalose 6-phosphate. UDP-glucose + alpha-D-Glucose 6-phosphate <=> UDP + alpha,alpha'-Trehalose 6-phosphate (R02737, EC 2.4.1.15). Catalysed by trehalose 6-phosphate synthase/phosphatase: 11406035, 11406168, 11418348, 11428387, 25479856, 25482569, 25485480, 25487194, 25501287.
  alpha,alpha'-Trehalose 6-phosphate <=> alpha,alpha-Trehalose. alpha,alpha'-Trehalose 6-phosphate + H2O <=> alpha,alpha-Trehalose + Orthophosphate (R02778, EC 3.1.3.12). Catalysed by trehalose 6-phosphate phosphatase: 11407921, 11410522, 11414338, 11427357, 25489430, 25491860, 25500709, 25501931; trehalose 6-phosphate synthase/phosphatase: 11406035, 11406168, 11418348, 11428387, 25479856, 25482569, 25485480, 25487194, 25501287.
  Links UDP-glucose and UDP-6-sulfoquinovose. UDP-glucose + Sulfite <=> UDP-6-sulfoquinovose + H2O (R05775, EC 3.13.1.1). Catalysed by UDP-sulfoquinovose synthase: 11416129.
  (S)-3-Methyl-2-oxopentanoic acid + Enzyme N6-(lipoyl)lysine <=> [Dihydrolipoyllysine-residue (2-methylpropanoyl)transferase] S-(2-methylbutanoyl)dihydrolipoyllysine + CO2 (R04225, EC 1.2.4.4). Catalysed by 2-oxoisovalerate dehydrogenase E1 component subunit alpha: 11424992, 25489740; 2-oxoisovalerate dehydrogenase E1 component subunit beta: 11428104.
  Prephytoene diphosphate <=> all-trans-Phytoene + Diphosphate (R07270, EC 2.5.1.32). Catalysed by 15-cis-phytoene synthase: 11421788, 11426744, 11437285, 25490580.
  Episterol + 2 Ferrocytochrome b5 + Oxygen + 2 H+ <=> 5,7,24(28)-Ergostatrienol + 2 Ferricytochrome b5 + 2 H2O (R07505). Catalysed by Delta7-sterol 5-desaturase: 25495643.
  Enzyme N6-(dihydrolipoyl)lysine + NAD+ <=> Enzyme N6-(lipoyl)lysine + NADH + H+ (R07618, EC 1.8.1.4). Catalysed by dihydrolipoyl dehydrogenase: 11408806, 11422305, 25494137.

Other genes on the map
  11417770: pyruvate, phosphate dikinase, chloroplastic [K01006; EC 2.7.9.1]
  120580162: pyruvate, phosphate dikinase 2-like [K01006; EC 2.7.9.1]
  11413068: pyruvate decarboxylase 2 [K01568; EC 4.1.1.1]
  11415692: pyruvate decarboxylase 2 [K01568; EC 4.1.1.1]
  11420638: pyruvate decarboxylase 1 [K01568; EC 4.1.1.1]
  11426427: pyruvate decarboxylase 2 [K01568; EC 4.1.1.1]
  11436410: pyruvate decarboxylase 2 [K01568; EC 4.1.1.1]
  11439310: pyruvate decarboxylase 1 [K01568; EC 4.1.1.1]
  11406591: N-carbamoylputrescine amidase [K12251; EC 3.5.1.53]
  11440638: cytochrome P450 734A1 [K15639; EC 1.14.-.-]
  11415276: cytochrome P450 711A1 [K20771; EC 1.14.-.-]
  11430637: cytochrome P450 711A1 [K20771; EC 1.14.-.-]

Modules complete in this genome
  Lysine biosynthesis, DAP aminotransferase pathway, aspartate => lysine (M00527)
  Tocopherol/tocotorienol biosynthesis, homogentisate + phytyl/geranylgeranyl-PP => tocopherol/tocotorienol (M00112)
  Jasmonic acid biosynthesis (M00113)
  Valine/isoleucine biosynthesis, pyruvate => valine / 2-oxobutanoate => isoleucine (M00019)
  Cysteine biosynthesis, serine => cysteine (M00021)
  Tryptophan biosynthesis, chorismate => tryptophan (M00023)
  Riboflavin biosynthesis, plants and bacteria, GTP => riboflavin/FMN/FAD (M00125)
  Ethylene biosynthesis, methionine => ethylene (M00368)
  C10-C20 isoprenoid biosynthesis, bacteria (M00364)
  C10-C20 isoprenoid biosynthesis, plants (M00366)
  Histidine biosynthesis, PRPP => histidine (M00026)
  Tyrosine biosynthesis, chorismate => arogenate => tyrosine (M00040)
  Flavanone biosynthesis, phenylalanine => naringenin (M00137)
  Flavonoid biosynthesis, naringenin => pelargonidin (M00138)
  Monolignol biosynthesis, phenylalanine/tyrosine => monolignol (M00039)
  Castasterone biosynthesis, plants, campesterol => castasterone (M00371)
  Glyoxylate cycle (M00012)
  Abscisic acid biosynthesis, plants, 9'-cis-neoxanthin/9-cis-violaxanthin => abscisic acid (M00372)
  Ascorbate biosynthesis, plants, fructose-6P => ascorbate (M00114)
  Threonine biosynthesis, aspartate => homoserine => threonine (M00018)
  Heme biosynthesis, plants and bacteria, glutamate => heme (M00121)
  C5 isoprenoid biosynthesis, mevalonate pathway (M00095)
  C5 isoprenoid biosynthesis, non-mevalonate pathway (M00096)
  Lycopene biosynthesis, geranylgeranyl-PP => lycopene (M00097)
  Photorespiration (M00532)
  Leucine biosynthesis, 2-oxoisovalerate => 2-oxoisocaproate (M00432)
  Phenylalanine biosynthesis, chorismate => arogenate => phenylalanine (M00910)
  Gibberellin A12 biosynthesis, plants, GAPP => GA12 (M00927)
  Flavanone biosynthesis, p-coumaroyl-CoA => liquiritigenin (M00940)
  Phytosterol biosynthesis, squalene 2,3-epoxide => campesterol/sitosterol (M00917)
  Phylloquinone biosynthesis, chorismate (+ phytyl-PP) => phylloquinol (M00932)
  Plastoquinone biosynthesis, homogentisate + solanesyl-PP => plastoquinol (M00933)
  Isoflavone biosynthesis, liquiritigenin/naringenin => daidzein/genistein (M00941)
  Pterocarpan biosynthesis, daidzein => medicarpin (M00942)
  Gibberellin A4/A1 biosynthesis, plants, GA12/GA53 => GA4/GA1 (M00928)
  Lutein biosynthesis, plants, lycopene => lutein (M01040)
  Xanthophyll cycle (M01046)
  Zeaxanthin biosynthesis, lycopene => beta-carotene => zeaxanthin (M01045)

Related pathways
  Glycolysis / Gluconeogenesis; Citrate cycle (TCA cycle); Pentose phosphate pathway; Ascorbate and aldarate metabolism; Cutin, suberine and wax biosynthesis; Steroid biosynthesis; Ubiquinone and other terpenoid-quinone biosynthesis; Arginine biosynthesis; Purine metabolism; Caffeine metabolism; Alanine, aspartate and glutamate metabolism; Glycine, serine and threonine metabolism; Monobactam biosynthesis; Cysteine and methionine metabolism; Valine, leucine and isoleucine degradation; Valine, leucine and isoleucine biosynthesis; Lysine biosynthesis; Histidine metabolism; Tryptophan metabolism; Phenylalanine, tyrosine and tryptophan biosynthesis; Phosphonate and phosphinate metabolism; Cyanoamino acid metabolism; Starch and sucrose metabolism; Glycerophospholipid metabolism; alpha-Linolenic acid metabolism; Glyoxylate and dicarboxylate metabolism; Butanoate metabolism; Riboflavin metabolism; Pantothenate and CoA biosynthesis; Porphyrin metabolism; Terpenoid backbone biosynthesis; Monoterpenoid biosynthesis; Diterpenoid biosynthesis; Brassinosteroid biosynthesis; Carotenoid biosynthesis; Zeatin biosynthesis; Sesquiterpenoid and triterpenoid biosynthesis; Phenylpropanoid biosynthesis; Flavonoid biosynthesis; Isoflavonoid biosynthesis; Flavone and flavonol biosynthesis; Stilbenoid, diarylheptanoid and gingerol biosynthesis; Isoquinoline alkaloid biosynthesis; Tropane, piperidine and pyridine alkaloid biosynthesis; Betalain biosynthesis; Glucosinolate biosynthesis; Biosynthesis of various plant secondary metabolites
